One subsystem of Published model iYO844, a genome-scale metabolic model of an organism that the file does not name: 1 reaction and 1 gene.
The model file names no subsystems; reactions are grouped by the subsystem or pathway that their identifiers have in BiGG, VMH, KEGG or MetaCyc, so a group may be only a fragment of its pathway.

- inost + nad → 2ins + h + nadh in the cytoplasm. inositol 2-dehydrogenase (EC 1.1.1.18), encoded by BG10669.

Subsystem: Central Metabolism